Sphingolipid metabolism in Lactobacillus casei W56
Subsystem of AGORA2 Lactobacillus casei W56, a genome-scale metabolic model of Lactobacillus casei W56, version 2.01. It holds 6 reactions and 8 genes.
Reactions are grouped by the subsystem they have in other AGORA2 strains.

1. N-Acetyl-D-galactosaminyl-(N-acetylneuraminyl)-D-galactosyl-D-glucosylceramide Hydrolase
   N-Acetyl-D-galactosaminyl-1,4-beta-N-acetylneuraminyl-2,3-alpha-D- galactosyl-1,4-beta-D-glucosylceramide + H2O <=> N-acetylneuraminate + GA2  (cytoplasm)
   Genes: BN194_RS13890 or BN194_RS03770 or WP_003593085.1 or BN194_RS02555

2. (N-Acetylneuraminyl)-D-galactosyl-D-glucosylceramide hydrolase
   beta-D-Galactosyl-1,4-beta-D-glucosylceramide + N-acetylneuraminate <=> alpha-N-acetylneuraminosyl-(2->3)-beta-D-galactosyl-(1->4)-beta-D-glucosylceramide(1-) + H2O  (cytoplasm)
   Genes: BN194_RS02555 or BN194_RS13890 or WP_003593085.1 or BN194_RS03770

3. beta-D-Galactosyl-1,4-beta-D-glucosylceramide galactohydrolase
   beta-D-Galactosyl-1,4-beta-D-glucosylceramide + H2O <=> D-Galactose + D-glucosyl-N-acylsphingosine  (cytoplasm)
   Genes: WP_012490885.1 or BN194_RS01450

4. beta-D-Galactosyl-1,4-beta-D-glucosylceramide galactohydrolase
   beta-D-Galactosyl-1,4-beta-D-glucosylceramide + H2O <=> beta D-Galactose + D-glucosyl-N-acylsphingosine  (cytoplasm)
   Genes: BN194_RS01450 or WP_012490885.1

5. Sphingomyelin Phosphodiesterase, EC 3.1.4.12
   H2O + sphingomyelin betaine => choline phosphate(1-) + N-acylsphingosine + H+  (cytoplasm)
   Genes: WP_003602188.1 or BN194_RS07730

6. Sialidase, Cytosol (Neu2)
   N-acetylneuraminosyl-D-galactosyl-N-acetyl-D-galactosaminyl-(N-acetylneuraminosyl)-D-galactosyl-D-glucosylceramide dianion + H2O => N-acetylneuraminate + ganglioside GM1  (cytoplasm)
   Genes: BN194_RS02555 or BN194_RS03770 or WP_003593085.1 or BN194_RS13890

Genes: BN194_RS13890, BN194_RS03770, WP_003593085.1, BN194_RS02555, WP_012490885.1, BN194_RS01450, WP_003602188.1, BN194_RS07730